One subsystem of Roseibacterium-elongatum (paromita98/RECONSTRUCTION-OF-GENOME-SCALE-METABOLIC-MODEL), a genome-scale metabolic model of Roseicyclus elongatus: 4 reactions.

1. 10-Formyltetrahydrofolate:L-glutamate ligase (ADP-forming), EC 6.3.2.12
   ATP + L-Glutamate + 10-Formyltetrahydrofolate → Phosphate + H+ + ADP + 10-Formyl-THF-L-glutamate  (cytosol)

2. 2-amino-4-hydroxy-6-hydroxymethyl-7,8-dihydropteridine:4-aminobenzoate 2-amino-4-hydroxydihydropteridine-6-methenyltransferase, EC 2.5.1.15
   ABEE + 6-hydroxymethyl dihydropterin → H2O + Dihydropteroate  (cytosol)

3. 7,8-dihydropteroate:L-glutamate ligase (ADP-forming), EC 6.3.2.12
   ATP + L-Glutamate + Dihydropteroate → Phosphate + H+ + ADP + Dihydrofolate  (cytosol)

4. 2-amino-4-hydroxy-6-hydroxymethyl-7,8-dihydropteridine-diphosphate:4-aminobenzoate 2-amino-4-hydroxydihydropteridine-6-methenyltransferase, EC 2.5.1.15
   ABEE + 2-Amino-4-hydroxy-6-hydroxymethyl-7-8-dihydropteridinediphosphate → PPi + H+ + Dihydropteroate  (cytosol)

Subsystem: tetrahydrofolate biosynthesis II